One subsystem of AGORA2 Enterococcus faecalis B3286, a genome-scale metabolic model of Enterococcus faecalis B3286, version 2.01: 12 reactions and 12 genes.

reaction | equation | compartment | EC | gene rule | PMID
5aizc decarboxylase | 5-amino-1-(5-phospho-D-ribosyl)imidazole-4-carboxylate + H+ → 5-amino-1-(5-phospho-D-ribosyl)imidazole + CO2 | cytosol | 4.1.1.21 | ((SQ1_RS12905 or SQ1_RS15415) and SQ1_RS12910) or (SQ1_RS12905 or SQ1_RS15415) or SQ1_RS12910 | -
Adenosine Deaminase | Adenosine + H2O + H+ → Inosine + Ammonium | cytosol | 3.5.4.4 | SQ1_RS04850 | -
Purine-Nucleoside Phosphorylase (Inosine) | Inosine + phosphate ⇌ Hypoxanthine + alpha-D-Ribose 1-phosphate | cytosol | 2.4.2.1, 2.4.2.15 | SQ1_RS04915 or SQ1_RS04910 | -
Purine-Nucleoside Phosphorylase (Deoxyinosine) | Deoxyinosine + phosphate ⇌ 2-Deoxy-D-ribose 1-phosphate + Hypoxanthine | cytosol | 2.4.2.1, 2.4.2.4 | SQ1_RS04915 or SQ1_RS04910 | -
Purine-Nucleoside Phosphorylase (Deoxyadenosine) | 2-deoxyadenosine + phosphate ⇌ 2-Deoxy-D-ribose 1-phosphate + Adenine | cytosol | 2.4.2.1 | SQ1_RS04910 or SQ1_RS04915 | -
Purine-Nucleoside Phosphorylase (Deoxyguanosine) | Deoxyguanosine + phosphate ⇌ 2-Deoxy-D-ribose 1-phosphate + Guanine | cytosol | 2.4.2.1, 2.4.2.4 | SQ1_RS04915 or SQ1_RS04910 | -
Purine-Nucleoside Phosphorylase (Guanosine) | Guanosine + phosphate ⇌ Guanine + alpha-D-Ribose 1-phosphate | cytosol | 2.4.2.1, 2.4.2.15 | SQ1_RS04910 or SQ1_RS04915 | -
adenosine hydrolase | Adenosine + H2O → Adenine + D-ribose | cytosol | 3.2.2.8 | SQ1_RS13530 | -
allantoinase | Allantoin + H2O → allantoate + H+ | cytosol | 3.5.2.5 | SQ1_RS18800 | -
5-Nucleotidase (IMP) | H2O + IMP → Inosine + phosphate | cytosol | 3.1.3.5, 3.1.3.99 | SQ1_RS04525 | -
xanthine phosphoribosyltransferase | 5-Phospho-alpha-D-ribose 1-diphosphate + Xanthine → Diphosphate + Xanthosine 5-phosphate | cytosol | 2.4.2.22, 2.4.2.8 | SQ1_RS05270 or SQ1_RS15430 | -
Xanthine:NAD+ Oxidoreductase | H2O + NAD+ + Xanthine → H+ + NADH + Urate | cytosol | 1.17.1.4 | SQ1_RS16225 and unknown gene and SQ1_RS16225 | -

Subsystem: Purine catabolism